Glutamate Metabolism in Escherichia coli W
Subsystem of all_models_refined (auz107/DS_Lab), a genome-scale metabolic model of Escherichia coli W. It holds 4 reactions and 7 genes.

1. glutaminase, EC 1.4.1.13, 1.4.7.1, 3.5.1.2
   H2O + L Glutamine -> Ammonium + L Glutamate  (cytosol)
   Genes: ECW_m1982 or ECW_m0558 or ECW_m1653

2. Glutamate Decarboxylase, EC 4.1.1.15
   H+ + L Glutamate -> 4 Aminobutanoate + CO2  (cytosol)
   Genes: ECW_m3780 or ECW_m1621

3. glutamate dehydrogenase NADP, EC 1.4.1.13, 1.4.1.3, 1.4.1.4
   H2O + L Glutamate + NADP+ <-> H+ + Ammonium + Nicotinamide adenine dinucleotide phosphate reduced + 2 Oxoglutarate  (cytosol)
   Genes: ECW_m1930

4. glutaminase, EC 1.4.1.13, 1.4.7.1, 3.5.1.2
   H2O + L Glutamine -> Ammonium + L Glutamate  (periplasm)
   Genes: ECW_m3215